One subsystem of Path2Models BMID000000141493, a genome-scale metabolic model of Thermotoga lettingae (strain ATCC BAA-301 / DSM 14385 / TMO): 2 reactions and 1 gene.
The model assigns no subsystems; reactions are grouped by the KEGG pathway of their KEGG reaction, so a group may be only a fragment of its pathway. Arrows are two-way because the pipeline did not curate directions.

1. trans-3-Chloro-2-propene-1-ol:NAD+ oxidoreductase, EC 1.1.1.1
   H(+) + NADH(2-) + trans-3-Chloroallyl aldehyde <=> 3-chloroprop-2-en-1-ol + NAD(+)  (intracellular)
   Genes: Tlet_0180
   KEGG R05233

2. cis-3-chloro-2-propene-1-ol:NAD+ oxidoreductase, EC 1.1.1.1
   H(+) + NADH(2-) + cis-3-Chloroallyl aldehyde <=> cis-3-chloroprop-2-en-1-ol + NAD(+)  (intracellular)
   Genes: Tlet_0180
   KEGG R05234

Subsystem: Chloroalkane and chloroalkene degradation